E. coli iJR904 (bioasp/meneco-pp): Membrane Lipid Metabolism
Organism: an organism or community that the file does not name
37 reactions.
The model file names no subsystems; reactions are grouped by the subsystem or pathway that their identifiers have in BiGG, VMH, KEGG or MetaCyc, so a group may be only a fragment of its pathway.

- 3oodcoa + CoA ⇌ Palmitoyl-CoA (n-C16:0CoA) + Acetyl-CoA in the cytosol. Acetyl-CoA acyltransferase (hexadecanoyl-CoA), (r), no gene assigned.
- 2 Acetyl-CoA ⇌ CoA + Acetoacetyl-CoA in the cytosol. Acetyl-CoA C-acetyltransferase (EC 2.3.1.9), no gene assigned.
- Acetoacetyl-CoA + H+ + NADH ⇌ NAD+ + (S)-3-Hydroxybutanoyl-CoA in the cytosol. 3-hydroxyacyl-CoA dehydrogenase (acetoacetyl-CoA) (EC 1.1.1.35), no gene assigned.
- (S)-3-Hydroxybutanoyl-CoA ⇌ H2O + Crotonoyl-CoA in the cytosol. 3-hydroxyacyl-CoA dehydratase (3-hydroxybutanoyl-CoA) (EC 4.2.1.150, 4.2.1.17, 4.2.1.55), no gene assigned.
- Butanoyl-CoA + FAD ⇌ FADH2 + Crotonoyl-CoA in the cytosol. Acyl-CoA dehydrogenase (butanoyl-CoA) (EC 1.3.3.6, 1.3.8.1, 1.3.8.7), no gene assigned.
- Acetyl-CoA + Hexanoyl-CoA (n-C6:0CoA) ⇌ 3-Oxooctanoyl-CoA + CoA in the cytosol. Acetyl-CoA C-acyltransferase (hexanoyl-CoA) (r) (EC 2.3.1.9), no gene assigned.
- 3-Oxooctanoyl-CoA + H+ + NADH ⇌ NAD+ + (S)-3-Hydroxyoctanoyl-CoA in the cytosol. 3-hydroxyacyl-CoA dehydrogenase (3-oxooctanoyl-CoA) (EC 1.1.1.211, 1.1.1.35), no gene assigned.
- (S)-3-Hydroxyoctanoyl-CoA ⇌ Trans-Oct-2-enoyl-CoA + H2O in the cytosol. 3-hydroxyacyl-CoA dehydratase (3-hydroxyoctanoyl-CoA) (EC 4.2.1.17, 4.2.1.74), no gene assigned.
- FAD + Octanoyl-CoA (n-C8:0CoA) ⇌ Trans-Oct-2-enoyl-CoA + FADH2 in the cytosol. Acyl-CoA dehydrogenase (octanoyl-CoA) (EC 1.3.3.6, 1.3.8.7, 1.3.8.8), no gene assigned.
- Acetyl-CoA + Octanoyl-CoA (n-C8:0CoA) ⇌ 3-Oxodecanoyl-CoA + CoA in the cytosol. Acetyl-CoA C-acyltransferase (octanoyl-CoA) (r) (EC 2.3.1.16, 2.3.1.9), no gene assigned.
- 3-Oxodecanoyl-CoA + H+ + NADH ⇌ NAD+ + (S)-3-Hydroxydecanoyl-CoA in the cytosol. 3-hydroxyacyl-CoA dehydrogenase (3-oxodecanoyl-CoA) (EC 1.1.1.211, 1.1.1.35), no gene assigned.
- (S)-3-Hydroxydecanoyl-CoA ⇌ H2O + Trans-Dec-2-enoyl-CoA in the cytosol. 3-hydroxyacyl-CoA dehydratase (3-hydroxydecanoyl-CoA) (EC 4.2.1.17, 4.2.1.74), no gene assigned.
- Decanoyl-CoA (n-C10:0CoA) + FAD ⇌ FADH2 + Trans-Dec-2-enoyl-CoA in the cytosol. Acyl-CoA dehydrogenase (decanoyl-CoA) (EC 1.3.99.3), no gene assigned.
- Acetyl-CoA + Decanoyl-CoA (n-C10:0CoA) ⇌ 3-Oxododecanoyl-CoA + CoA in the cytosol. Acetyl-CoA C-acyltransferase (decanoyl-CoA) (r) (EC 2.3.1.9), no gene assigned.
- 3-Oxododecanoyl-CoA + H+ + NADH ⇌ NAD+ + (S)-3-Hydroxydodecanoyl-CoA in the cytosol. 3-hydroxyacyl-CoA dehydrogenase (3-oxododecanoyl-CoA) (EC 1.1.1.211, 1.1.1.35), no gene assigned.
- (S)-3-Hydroxydodecanoyl-CoA ⇌ H2O + Trans-Dodec-2-enoyl-CoA in the cytosol. 3-hydroxyacyl-CoA dehydratase (3-hydroxydodecanoyl-CoA) (EC 4.2.1.17, 4.2.1.74), no gene assigned.
- Dodecanoyl-CoA (n-C12:0CoA) + FAD ⇌ FADH2 + Trans-Dodec-2-enoyl-CoA in the cytosol. Acyl-CoA dehydrogenase (dodecanoyl-CoA) (EC 1.3.3.6, 1.3.8.7, 1.3.8.8), no gene assigned.
- Acetyl-CoA + Dodecanoyl-CoA (n-C12:0CoA) ⇌ 3-Oxotetradecanoyl-CoA + CoA in the cytosol. Acetyl-CoA C-acyltransferase (dodecanoyl-CoA) (r) (EC 2.3.1.16, 2.3.1.9), no gene assigned.
- 3-Oxotetradecanoyl-CoA + H+ + NADH ⇌ NAD+ + (S)-3-Hydroxytetradecanoyl-CoA in the cytosol. 3-hydroxyacyl-CoA dehydrogenase (3-oxotetradecanoyl-CoA) (EC 1.1.1.211, 1.1.1.35), no gene assigned.
- Acetyl-CoA + Tetradecanoyl-CoA (n-C14:0CoA) ⇌ 3-Oxohexadecanoyl-CoA + CoA in the cytosol. Acetyl-CoA C-acyltransferase (tetradecanoyl-CoA) (r) (EC 2.3.1.155, 2.3.1.16, 2.3.1.9), no gene assigned.
- 3-Oxohexadecanoyl-CoA + H+ + NADH ⇌ (S)-3-Hydroxyhexadecanoyl-CoA + NAD+ in the cytosol. 3-hydroxyacyl-CoA dehydrogenase (3-oxohexadecanoyl-CoA) (EC 1.1.1.211, 1.1.1.35), no gene assigned.
- (S)-3-Hydroxyhexadecanoyl-CoA ⇌ Trans-Hexadec-2-enoyl-CoA + H2O in the cytosol. 3-hydroxyacyl-CoA dehydratase (3-hydroxyhexadecanoyl-CoA) (EC 4.2.1.17, 4.2.1.74), no gene assigned.
- FAD + Palmitoyl-CoA (n-C16:0CoA) ⇌ FADH2 + Trans-Hexadec-2-enoyl-CoA in the cytosol. Acyl-CoA dehydrogenase (hexadecanoyl-CoA) (EC 1.3.3.6, 1.3.8.7, 1.3.8.8), no gene assigned.
- Hexadecenoyl-CoA (n-C16:1CoA) ⇌ Trans-Hexadec-2-enoyl-CoA in the cytosol. 3-cis-2-trans-enoyl-CoA isomerase (EC 5.3.3.8), no gene assigned.
- Acetyl-CoA + ATP C10H12N5O13P3 + Bicarbonate → ADP C10H12N5O10P2 + Malonyl CoA C24H33N7O19P3S + H+ + Phosphate in the cytosol. Acetyl-CoA carboxylase (EC 6.4.1.2), no gene assigned.
- ACP + Malonyl CoA C24H33N7O19P3S ⇌ Malonyl-[acyl-carrier protein] + CoA in the cytosol. Malonyl-CoA-ACP transacylase (EC 2.3.1.-, 2.3.1.0, 2.3.1.39), no gene assigned.
- Acetyl-ACP + H+ + Malonyl-[acyl-carrier protein] → CO2 + ACP + Acetoacetyl-ACP in the cytosol. Beta-ketoacyl-ACP synthase (EC 2.3.1.-, 2.3.1.179, 2.3.1.180), no gene assigned.
- ACP + Acetyl-CoA ⇌ Acetyl-ACP + CoA in the cytosol. Acetyl-CoA ACP transacylase (EC 2.3.1.-, 2.3.1.179, 2.3.1.180), no gene assigned.
- FAD + Hexanoyl-CoA (n-C6:0CoA) ⇌ FADH2 + Trans-Hex-2-enoyl-CoA in the cytosol. Acyl-CoA dehydrogenase (hexanoyl-CoA) (EC 1.3.99.3), no gene assigned.
- (S)-3-Hydroxyhexanoyl-CoA ⇌ H2O + Trans-Hex-2-enoyl-CoA in the cytosol. 3-hydroxyacyl-CoA dehydratase (3-hydroxyhexanoyl-CoA) (EC 4.2.1.17, 4.2.1.74), no gene assigned.
- FAD + Tetradecanoyl-CoA (n-C14:0CoA) ⇌ FADH2 + Trans-Tetradec-2-enoyl-CoA in the cytosol. Acyl-CoA dehydrogenase (tetradecanoyl-CoA) (EC 1.3.3.6, 1.3.8.7, 1.3.8.8), no gene assigned.
- Tetradecenoyl-CoA (n-C14:1CoA) ⇌ Trans-Tetradec-2-enoyl-CoA in the cytosol. 3-cis-2-trans-enoyl-CoA isomerase (EC 5.3.3.8), no gene assigned.
- FAD + Stearoyl-CoA (n-C18:0CoA) ⇌ FADH2 + Trans-Octadec-2-enoyl-CoA in the cytosol. Acyl-CoA dehydrogenase (octadecanoyl-CoA), no gene assigned.
- Octadecenoyl-CoA (n-C18:1CoA) ⇌ Trans-Octadec-2-enoyl-CoA in the cytosol. 3-cis-2-trans-enoyl-CoA isomerase (EC 5.3.3.8), no gene assigned.
- (S)-3-Hydroxyoctadecanoyl-CoA ⇌ Trans-Octadec-2-enoyl-CoA + H2O in the cytosol. 3-hydroxyacyl-CoA dehydratase (3-hydroxyoctadecanoyl-CoA) (EC 4.2.1.134, 4.2.1.17), no gene assigned.
- 3-Oxohexanoyl-CoA + H+ + NADH ⇌ NAD+ + (S)-3-Hydroxyhexanoyl-CoA in the cytosol. 3-hydroxyacyl-CoA dehydrogenase (3-oxohexanoyl-CoA) (EC 1.1.1.211, 1.1.1.35), no gene assigned.
- 3oodcoa + H+ + NADH ⇌ NAD+ + (S)-3-Hydroxyoctadecanoyl-CoA in the cytosol. 3-hydroxyacyl-CoA dehydrogenase (3-oxooctadecanoyl-CoA), peroxisomal (EC 1.1.1.35), no gene assigned.